AGORA2 Salmonella enterica subsp enterica serovar Heidelberg str 41573: Cell wall biosynthesis
Organism: Salmonella enterica subsp enterica serovar Heidelberg str 41573
38 reactions and 39 genes.

1. R07384 (CDPEAS)
   CMP + 2 H+ + Plasmenylethanolamine <-> 1-Alkenyl-2-acylglycerol + CDP-ethanolamine(1-)  (cytosol)
   Genes: SEEH1573_RS31645 or WP_000964138.1

2. Ethanolamine ammonia-lyase (ETHAAL), EC 4.3.1.7
   Ethanolamine -> Acetaldehyde + Ammonium  (cytosol)
   Genes: SEEH1573_RS27260 or (WP_000372343.1 or SEEH1573_RS27255) or (WP_000423763.1 or SEEH1573_RS29945)

3. Ethanolamine phosphorylase (ETHAP), EC 4.99.1.-
   Ethanolamine + phosphate -> (2-Aminoethyl)phosphonate + Hydrogen peroxide  (cytosol)
   Genes: SEEH1573_RS33160 or SEEH1573_RS38290

4. glucosamine-1-phosphate N-acetyltransferase (G1PACT), EC 2.3.1.157
   Acetyl-CoA + D-Glucosamine 1-phosphate -> N-Acetyl-D-glucosamine 1-phosphate + CoA + H+  (cytosol)
   Genes: 1128959.3.1082_5_4.peg

5. glutamine synthetase (uaaAgld) (GLNSP1), EC 6.3.1.2
   ATP + Ammonium + Undecaprenyl-diphospho-N-acetylmuramoyl-(N-acetylglucosamine)-L-alanyl-D-glutamyl-L-lysyl-D-alanyl-D-alanine -> ADP + H+ + phosphate + Undecaprenyl-diphospho-N-acetylmuramoyl-(N-acetylglucosamine)-L-alanyl-D-glutaminyl-L-lysyl-D-alanyl-D-alanine  (cytosol)
   Genes: SEEH1573_RS33850

6. Hexadecanoyl(palmitoyl)-glycerol-3-phosphate O-acyltransferase (HDG3PACT)
   Glycerol 3-phosphate + fa6coa,Iso-C16:0 CoA Isohexadecanoyl-CoA <-> 1-hexadecanoyl-sn-glycerol 3-phosphate + CoA  (cytosol)
   Genes: (SEEH1573_RS27930 or WP_001272784.1) or (SEEH1573_RS29745 and SEEH1573_RS39365)

7. phosphoglucosamine mutase (PGAMT), EC 5.4.2.10
   D-Glucosamine 1-phosphate <-> D-Glucosamine 6-phosphate  (cytosol)
   Genes: 1128959.3.4668_3.peg

8. Stearoyl-glycerol-3-phosphate O-acyltransferase (SGAT)
   Glycerol 3-phosphate + Stearoyl-CoA (n-C18:0CoA) -> 1-octadecanoyl-sn-glycerol 3-phosphate + CoA  (cytosol)
   Genes: (WP_001272784.1 or SEEH1573_RS27930) or (SEEH1573_RS29745 and SEEH1573_RS39365)

9. Tetradecanoyl-CoA(myristoyl)-glycerol-3-phosphate O-acyltransferase (TDG3PACT)
   Glycerol 3-phosphate + Tetradecanoyl-CoA (n-C14:0CoA) <-> 1-tetradecanoyl-sn-glycerol 3-phosphate + CoA  (cytosol)
   Genes: (SEEH1573_RS27930 or WP_001272784.1) or (SEEH1573_RS29745 and SEEH1573_RS39365)

10. dTDP-4-amino-4,6-dideoxy-D-glucose transaminase (TDPAGTA), EC 2.6.1.59
   dTDP-4-dehydro-6-deoxy-alpha-D-glucose(2-) + L-glutamate -> 2-Oxoglutarate + dTDP-4-amino-4,6-dideoxy-D-galactose  (cytosol)
   Genes: SEEH1573_RS42320

11. dTDP-4-amino-4,6-dideoxy-D-glucose acetyltransferase (TDPADGAT), EC 2.3.1.210
   Acetyl-CoA + dTDP-4-amino-4,6-dideoxy-D-galactose -> CoA + dTDP-4-acetamido-4,6-dideoxy-D-galactose + H+  (cytosol)
   Genes: SEEH1573_RS42325

12. DTDP-4-Dehydrorhamnose 3, 5-Epimerase (TDPDRE), EC 5.1.3.13
   dTDP-4-dehydro-6-deoxy-alpha-D-glucose(2-) -> dTDP-4-dehydro-6-deoxy-L-mannose(2-)  (cytosol)
   Genes: WP_001519907.1 or SEEH1573_RS34465

13. myristoyl-lipoteichoic acid synthesis (n=24), linked, N-acetylglucosamine substituted (TECA5S140), EC 2.7.8.-
   Myristoyllipoteichoic acid (n=24), linked, unsubstituted + 24 UDP-N-acetyl-alpha-D-glucosamine(2-) <-> 24 H+ + Myristoyllipoteichoic acid (n=24), linked, N-acetyl-D-glucosamine + 24 UDP  (cytosol)
   Genes: SEEH1573_RS42355

14. palmitoyl-lipoteichoic acid synthesis (n=24), linked, N-acetylglucosamine substituted (TECA5S160), EC 2.7.8.-
   Palmitoyllipoteichoic acid (n=24), linked, unsubstituted + 24 UDP-N-acetyl-alpha-D-glucosamine(2-) <-> 24 H+ + Palmitoyllipoteichoic acid (n=24), linked, N-acetyl-D-glucosamine + 24 UDP  (cytosol)
   Genes: SEEH1573_RS42355

15. stearoyl-lipoteichoic acid synthesis (n=24), linked, N-acetylglucosamine substituted (TECA5S180), EC 2.7.8.-
   Stearoyllipoteichoic acid (n=24), linked, unsubstituted + 24 UDP-N-acetyl-alpha-D-glucosamine(2-) <-> 24 H+ + Stearoyllipoteichoic acid (n=24), linked, N-acetyl-D-glucosamine + 24 UDP  (cytosol)
   Genes: SEEH1573_RS42355

16. anteisopentadecanoyl-lipoteichoic acid synthesis (n=24), linked, N-acetylglucosamine substituted (TECA5SAI15), EC 2.7.8.-
   Anteisopentadecanoyllipoteichoic acid (n=24), linked, unsubstituted + 24 UDP-N-acetyl-alpha-D-glucosamine(2-) <-> Anteisopentadecanoyllipoteichoic acid (n=24), linked, N-acetyl-D-glucosamine + 24 H+ + 24 UDP  (cytosol)
   Genes: SEEH1573_RS42355

17. anteisoheptadecanoyl-lipoteichoic acid synthesis (n=24), linked, N-acetylglucosamine substituted (TECA5SAI17), EC 2.7.8.-
   Anteisoheptadecanoyllipoteichoic acid (n=24), linked, unsubstituted + 24 UDP-N-acetyl-alpha-D-glucosamine(2-) <-> Anteisoheptadecanoyllipoteichoic acid (n=24), linked, N-acetyl-D-glucosamine + 24 H+ + 24 UDP  (cytosol)
   Genes: SEEH1573_RS42355

18. isotetradecanoyl-lipoteichoic acid synthesis (n=24), linked, N-acetylglucosamine substituted (TECA5SI14), EC 2.7.8.-
   Isotetradecanoyllipoteichoic acid (n=24), linked, unsubstituted + 24 UDP-N-acetyl-alpha-D-glucosamine(2-) <-> 24 H+ + Isotetradecanoyllipoteichoic acid (n=24), linked, N-acetyl-D-glucosamine + 24 UDP  (cytosol)
   Genes: SEEH1573_RS42355

19. isopentadecanoyl-lipoteichoic acid synthesis (n=24), linked, N-acetylglucosamine substituted (TECA5SI15), EC 2.7.8.-
   Isopentadecanoyllipoteichoic acid (n=24), linked, unsubstituted + 24 UDP-N-acetyl-alpha-D-glucosamine(2-) <-> 24 H+ + Isopentadecanoyllipoteichoic acid (n=24), linked, N-acetyl-D-glucosamine + 24 UDP  (cytosol)
   Genes: SEEH1573_RS42355

20. isohexadecanoyl-lipoteichoic acid synthesis (n=24), linked, N-acetylglucosamine substituted (TECA5SI16), EC 2.7.8.-
   Isohexadecanoyllipoteichoic acid (n=24), linked, unsubstituted + 24 UDP-N-acetyl-alpha-D-glucosamine(2-) <-> 24 H+ + Isohexadecanoyllipoteichoic acid (n=24), linked, N-acetyl-D-glucosamine + 24 UDP  (cytosol)
   Genes: SEEH1573_RS42355

21. isoheptadecanoyl-lipoteichoic acid synthesis (n=24), linked, N-acetylglucosamine substituted (TECA5SI17), EC 2.7.8.-
   Isoheptadecanoyllipoteichoic acid (n=24), linked, unsubstituted + 24 UDP-N-acetyl-alpha-D-glucosamine(2-) <-> 24 H+ + Isoheptadecanoyllipoteichoic acid (n=24), linked, N-acetyl-D-glucosamine + 24 UDP  (cytosol)
   Genes: SEEH1573_RS42355

22. UDP-N-acetylenolpyruvoylglucosamine reductase (UAPGR), EC 1.1.1.158
   H+ + NADPH + UDP-N-acetyl-3-O-(1-carboxyvinyl)-D-glucosamine -> NADP+ + UDP-N-acetylmuramate  (cytosol)
   Genes: SEEH1573_RS47460 or WP_000149795.1

23. UDP-N-acetylmuramoyl-L-alanine synthetase (UAMAS), EC 6.3.2.8
   L-alanine + ATP + UDP-N-acetylmuramate -> ADP + H+ + phosphate + UDP-N-acetylmuramoyl-L-alanine  (cytosol)
   Genes: SEEH1573_RS31665 or (WP_000167221.1 or WP_000919206.1)

24. UDP-N-acetylmuramoyl-L-alanyl-D-glutamate synthetase (UAMAGS), EC 6.3.2.9
   ATP + D-Glutamate + UDP-N-acetylmuramoyl-L-alanine -> ADP + H+ + phosphate + UDP-N-acetylmuramoyl-L-alanyl-D-glutamate  (cytosol)
   Genes: SEEH1573_RS31650

25. UDP-N-acetylmuramoyl-L-alanyl-D-glutamate:L-lysine ligase (AMAGLL)
   ATP + L-lysine + UDP-N-acetylmuramoyl-L-alanyl-D-glutamate <-> ADP + H+ + phosphate + UDP-N-acetylmuramoyl-L-alanyl-alpha-D-glutamyl-L-lysine  (cytosol)
   Genes: WP_001531806.1 or SEEH1573_RS38645

26. UDP-N-acetylmuramoyl-L-alanyl-D-glutamyl-meso-2,6-diaminopimelate synthetase (UAAGDS), EC 6.3.2.13
   meso-2,6-Diaminoheptanedioate + ATP + UDP-N-acetylmuramoyl-L-alanyl-D-glutamate -> ADP + H+ + phosphate + UDP-N-acetylmuramoyl-L-alanyl-D-gamma-glutamyl-meso-2,6-diaminopimelate  (cytosol)
   Genes: SEEH1573_RS31635

27. UDP-N-acetylmuramoyl-L-alanyl-D-glutamyl-meso-2,6-diaminopimeloyl-D-alanyl-D-alanine synthetase (UGMDDS), EC 6.3.2.15
   D-Alanyl-D-alanine + ATP + UDP-N-acetylmuramoyl-L-alanyl-D-gamma-glutamyl-meso-2,6-diaminopimelate -> ADP + H+ + phosphate + UDP-N-acetylmuramoyl-L-alanyl-D-glutamyl-meso-2,6-diaminopimeloyl-D-alanyl-D-alanine  (cytosol)

28. phospho-N-acetylmuramoyl-pentapeptide-transferase (meso-2,6-diaminopimelate) (PAPPT3), EC 2.7.8.13
   Undecaprenyl phosphate + UDP-N-acetylmuramoyl-L-alanyl-D-glutamyl-meso-2,6-diaminopimeloyl-D-alanyl-D-alanine -> Undecaprenyl-diphospho-N-acetylmuramoyl-L-alanyl-D-glutamyl-meso-2,6-diaminopimeloyl-D-alanyl-D-alanine + UMP  (cytosol)
   Genes: WP_000964138.1 or SEEH1573_RS31645

29. UDP-N-acetylglucosamine-N-acetylmuramyl-(pentapeptide)pyrophosphoryl-undecaprenol N-acetylglucosamine transferase (UAGPT3), EC 2.4.1.227
   UDP-N-acetyl-alpha-D-glucosamine(2-) + Undecaprenyl-diphospho-N-acetylmuramoyl-L-alanyl-D-glutamyl-meso-2,6-diaminopimeloyl-D-alanyl-D-alanine -> H+ + Undecaprenyl-diphospho-N-acetylmuramoyl-(N-acetylglucosamine)-L-ala-D-glu-meso-2,6-diaminopimeloyl-D-ala-D-ala + UDP  (cytosol)
   Genes: WP_000016613.1 or SEEH1573_RS31660

30. glutamine synthetase (uaagmda) (GLNSP3), EC 6.3.1.2
   ATP + Ammonium + Undecaprenyl-diphospho-N-acetylmuramoyl-(N-acetylglucosamine)-L-ala-D-glu-meso-2,6-diaminopimeloyl-D-ala-D-ala -> ADP + H+ + phosphate + Undecaprenyl-diphospho-N-acetylmuramoyl-(N-acetylglucosamine)-L-alanyl-D-glutaminyl-meso-2,6-diaminopimeloyl-D-alanyl-D-alanine  (cytosol)
   Genes: SEEH1573_RS33850

31. Peptidoglycan subunit synthesis (PEPGLY)
   Peptidoglycan polymer (n-1 subunits) + H+ + Undecaprenyl-diphospho-N-acetylmuramoyl-(N-acetylglucosamine)-L-ala-D-glu-meso-2,6-diaminopimeloyl-D-ala-D-ala -> Peptidoglycan polymer (n subunits) + CO2 + Undecaprenyl diphosphate  (cytosol)
   Genes: SEEH1573_RS32040 or SEEH1573_RS36740

32. undecaprenyl-diphosphatase (UDCPDP), EC 3.6.1.27
   H2O + Undecaprenyl diphosphate -> H+ + phosphate + Undecaprenyl phosphate  (cytosol)
   Genes: WP_001281933.1 or WP_001531378.1 or SEEH1573_RS39355

33. UDP-N-acetylglucosamine:undecaprenylphosphate N-acetylglucosamine -1-phosphate transferase (ACGAMT), EC 2.7.8.33
   UDP-N-acetyl-alpha-D-glucosamine(2-) + Undecaprenyl phosphate -> UMP + Undecaprenyl diphospho N-acetyl-glucosamine  (cytosol)
   Genes: SEEH1573_RS42355

34. phospho-N-acetylmuramoyl-pentapeptide-transferase (gamma-glutamate) (PAPPT2), EC 2.7.8.13
   UDP-N-acetylmuramoyl-L-alanyl-gamma-D-glutamyl-L-lysyl-D-alanyl-D-alanine + Undecaprenyl phosphate -> Undecaprenyl-diphospho-N-acetylmuramoyl-L-alanyl-gamma-D-glutamyl-L-lysyl-D-alanyl-D-alanine + UMP  (cytosol)
   Genes: SEEH1573_RS31645 or WP_000964138.1

35. UDP-N-acetylglucosamine-N-acetylmuramyl-(pentapeptide)pyrophosphoryl-undecaprenol N-acetylglucosamine transferase (UAGPT2), EC 2.4.1.227
   Undecaprenyl-diphospho-N-acetylmuramoyl-L-alanyl-gamma-D-glutamyl-L-lysyl-D-alanyl-D-alanine + UDP-N-acetyl-alpha-D-glucosamine(2-) -> H+ + Undecaprenyl-diphospho-N-acetylmuramoyl-(N-acetylglucosamine)-L-alanyl-gamma-D-glutamyl-L-lysyl-D-alanyl-D-alanine + UDP  (cytosol)
   Genes: SEEH1573_RS31660 or WP_000016613.1

36. glutamine synthetase (uaaGgla) (GLNSP2), EC 6.3.1.2
   ATP + Ammonium + Undecaprenyl-diphospho-N-acetylmuramoyl-(N-acetylglucosamine)-L-alanyl-gamma-D-glutamyl-L-lysyl-D-alanyl-D-alanine -> ADP + H+ + phosphate + Undecaprenyl-diphospho-N-acetylmuramoyl-(N-acetylglucosamine)-L-alanyl-D-isoglutaminyl-L-lysyl-D-alanyl-D-alanine  (cytosol)
   Genes: SEEH1573_RS33850

37. Undecaprenyl diphosphate synthase (UDCPDPS), EC 2.5.1.31
   Farnesyl diphosphate + 8 Isopentenyl diphosphate -> 8 Diphosphate + Undecaprenyl diphosphate  (cytosol)
   Genes: SEEH1573_RS40850

38. URFGTT, EC 2.1.1.-
   2-Octaprenyl-6-methoxy-1,4-benzoquinone + S-Adenosyl-L-methionine -> 2-Octaprenyl-3-methyl-6-methoxy-1,4-benzoquinone + S-Adenosyl-L-homocysteine + H+  (cytosol)
   Genes: 1128959.3.2551_13.peg